One subsystem of SRR9220187.asm1 (Gibbons-Lab/2021_microbiome_course_data), a genome-scale metabolic model of an organism or community that the file does not name: 54 reactions and 54 genes.
The model file names no subsystems; reactions are grouped by the subsystem or pathway that their identifiers have in BiGG, VMH, KEGG or MetaCyc, so a group may be only a fragment of its pathway.

1. L arabinitol transport via passive diffusion
   L Arabinitol [extracellular space] ⇌ L Arabinitol [cytosol]

2. 4 aminobutyrate reversible transport in via proton symport
   4-Aminobutanoate [extracellular space] + H+ [extracellular space] → 4-Aminobutanoate [cytosol] + H+ [cytosol]
   Genes: k141_32_46

3. Acetaldehyde reversible transport
   Acetaldehyde [extracellular space] ⇌ Acetaldehyde [cytosol]
   Genes: none (spontaneous)

4. N-acetyl-D-mannosamine transport via PTS
   N-Acetyl-D-mannosamine [extracellular space] + Phosphoenolpyruvate [cytosol] → N-Acetyl-D-mannosamine 6-phosphate [cytosol] + Pyruvate [cytosol]
   Genes: k141_32_5 or (k141_4_52 and k141_4_53)

5. N-acetylneuraminate proton symport
   N-Acetylneuraminate [extracellular space] + H+ [extracellular space] → N-Acetylneuraminate [cytosol] + H+ [cytosol]
   Genes: k141_25_54

6. L alanine reversible transport via proton symport
   L-Alanine [extracellular space] + H+ [extracellular space] → L-Alanine [cytosol] + H+ [cytosol]
   Genes: k141_43_19

7. Alanine-Sodium symporter
   L-Alanine [extracellular space] + Sodium [extracellular space] → L-Alanine [cytosol] + Sodium [cytosol]
   Genes: k141_135_7 or k141_43_19

8. L arganine reversible transport via proton symport
   L-Arginine [extracellular space] + H+ [extracellular space] → L-Arginine [cytosol] + H+ [cytosol]
   Genes: k141_135_7

9. ARGtiDF
   L-Arginine [extracellular space] ⇌ L-Arginine [cytosol]
   Genes: k141_135_7

10. Benzoate transport (diffusion)
   Benzoate [extracellular space] ⇌ Benzoate [cytosol]
   Genes: none (spontaneous)

11. CAATPS
   ATP [cytosol] + 2 Calcium [cytosol] + H2O [cytosol] → ADP [cytosol] + 2 Calcium [extracellular space] + H+ [extracellular space] + Phosphate [cytosol]
   Genes: k141_25_28

12. Citrate reversible transport via symport
   Citrate [extracellular space] + H+ [extracellular space] → Citrate [cytosol] + H+ [cytosol]
   Genes: k141_110_36 or k141_12_68

13. Citrate transport via sodium symport
   Citrate [extracellular space] + Sodium [extracellular space] → Citrate [cytosol] + Sodium [cytosol]
   Genes: k141_12_68

14. CO2 transporter via diffusion
   CO2 [extracellular space] ⇌ CO2 [cytosol]
   Genes: k141_77_82 (can also be spontaneous)

15. L cysteine reversible transport via proton symport
   L-Cysteine [extracellular space] + H+ [extracellular space] → L-Cysteine [cytosol] + H+ [cytosol]
   Genes: k141_20_35

16. Cytidine transport in via sodium symport
   Cytidine [extracellular space] + Sodium [extracellular space] → Cytidine [cytosol] + Sodium [cytosol]
   Genes: k141_154_32

17. Deoxyadenosine transport in via proton symport
   Deoxyadenosine [extracellular space] + H+ [extracellular space] → Deoxyadenosine [cytosol] + H+ [cytosol]
   Genes: k141_154_32

18. Deoxycytidine transport in via proton symport
   Deoxycytidine [extracellular space] + H+ [extracellular space] → Deoxycytidine [cytosol] + H+ [cytosol]
   Genes: k141_154_32

19. Deoxyguanosine transport in via proton symport
   Deoxyguanosine [extracellular space] + H+ [extracellular space] → Deoxyguanosine [cytosol] + H+ [cytosol]
   Genes: k141_154_32

20. Deoxyinosine transport in via proton symport
   Deoxyinosine [extracellular space] + H+ [extracellular space] → Deoxyinosine [cytosol] + H+ [cytosol]
   Genes: k141_154_32

21. Deoxyribose transport via ABC system
   ATP [cytosol] + Deoxyribose [extracellular space] + H2O [cytosol] → ADP [cytosol] + Deoxyribose [cytosol] + H+ [cytosol] + Phosphate [cytosol]
   Genes: k141_140_44 or (k141_140_44 and k141_165_19 and k141_25_55)

22. Deoxyuridine transport in via proton symport
   Deoxyuridine [extracellular space] + H+ [extracellular space] → Deoxyuridine [cytosol] + H+ [cytosol]
   Genes: k141_154_32

23. Ethanolamine transport via diffusion  extracellular
   Ethanolamine [extracellular space] ⇌ Ethanolamine [cytosol]

24. Iron  II  transport
   Fe2+ [extracellular space] → Fe2+ [cytosol]
   Genes: k141_157_21 or k141_23_18 or k141_77_67 or k141_77_72 or k141_77_73 or k141_95_22

25. Formate transport via diffusion
   Formate [cytosol] → Formate [extracellular space]
   Genes: k141_144_70

26. Fructose transport via PEP:Pyr PTS (f6p generating)
   D-Fructose [extracellular space] + Phosphoenolpyruvate [cytosol] → D-Fructose 6-phosphate [cytosol] + Pyruvate [cytosol]
   Genes: k141_128_15 or (k141_128_15 and k141_23_34) or (k141_157_8 and k141_157_9) or (k141_31_4 and k141_31_5) or (k141_133_8 and k141_5_10 and k141_5_9) or (k141_23_32 and k141_23_34 and k141_5_9) or (k141_5_10 and k141_5_8 and k141_5_9) or (k141_133_7 and k141_133_8 and k141_5_10 and k141_5_9)

27. Glyceraldehyde facilitated diffusion
   D-Glyceraldehyde [extracellular space] ⇌ D-Glyceraldehyde [cytosol]
   Genes: k141_65_4 or k141_77_82

28. Glycerol transport via channel
   Glycerol [cytosol] ⇌ Glycerol [extracellular space]
   Genes: k141_144_61 or k141_65_4 or k141_77_82

29. Glycine reversible transport via proton symport
   Glycine [extracellular space] + H+ [extracellular space] → Glycine [cytosol] + H+ [cytosol]
   Genes: k141_1_16 or k141_43_19

30. Guanine reversible transport via proton symport
   Guanine [extracellular space] + H+ [extracellular space] → Guanine [cytosol] + H+ [cytosol]
   Genes: k141_181_25 or k141_30_6

31. H2O transport via diffusion
   H2O [extracellular space] ⇌ H2O [cytosol]
   Genes: k141_65_4 or k141_77_82 (can also be spontaneous)

32. Hypoxanthine reversible transport via proton symport
   H+ [extracellular space] + Hypoxanthine [extracellular space] → H+ [cytosol] + Hypoxanthine [cytosol]
   Genes: k141_181_25 or k141_30_6

33. Potassium reversible transport  via proton symport
   H+ [extracellular space] + Potassium [extracellular space] → H+ [cytosol] + Potassium [cytosol]
   Genes: k141_12_33 or (k141_12_33 and k141_47_6) or (k141_140_28 and k141_47_6)

34. LYStiDF
   L-Lysine [extracellular space] ⇌ L-Lysine [cytosol]
   Genes: k141_135_7

35. Maltotetraose transport via ABC system, EC 3.6.3
   ATP [cytosol] + H2O [cytosol] + Maltotetraose [extracellular space] → ADP [cytosol] + H+ [cytosol] + Maltotetraose [cytosol] + Phosphate [cytosol]
   Genes: k141_180_20

36. Maltose transport in via proton symport
   H+ [extracellular space] + Maltose [extracellular space] → H+ [cytosol] + Maltose [cytosol]
   Genes: k141_25_54

37. D mannose transport in via proton symport
   H+ [extracellular space] + D-Mannose [extracellular space] → H+ [cytosol] + D-Mannose [cytosol]
   Genes: k141_25_54

38. Sodium proton antiporter  HNA is 11
   H+ [extracellular space] + Sodium [cytosol] → H+ [cytosol] + Sodium [extracellular space]
   Genes: k141_116_26 or k141_180_66 or k141_32_45

39. Ammonia reversible transport
   Ammonium [extracellular space] ⇌ Ammonium [cytosol]
   Genes: k141_65_4

40. NO transport (diffusion)
   Nitric oxide [extracellular space] ⇌ Nitric oxide [cytosol]

41. Octadecenoate  n C181  transport in via uniport
   Octadecenoate (n-C18:1) [extracellular space] ⇌ Octadecenoate (n-C18:1) [cytosol]

42. Phenylacetaldehyde transport  extracellular
   Phenylacetaldehyde [cytosol] ⇌ Phenylacetaldehyde [extracellular space]

43. Heme transport
   Protoheme [extracellular space] ⇌ Protoheme [cytosol]
   Genes: k141_116_24

44. L proline reversible transport via proton symport
   H+ [extracellular space] + L-Proline [extracellular space] → H+ [cytosol] + L-Proline [cytosol]
   Genes: k141_43_19

45. Spermidine transport in via proton antiport
   H+ [extracellular space] + Spermidine [cytosol] → H+ [cytosol] + Spermidine [extracellular space]
   Genes: k141_151_16

46. Succinate transport via proton symport
   H+ [extracellular space] + Succinate [extracellular space] → H+ [cytosol] + Succinate [cytosol]
   Genes: k141_20_35

47. Sucrose transport in via proton symport
   H+ [extracellular space] + Sucrose [extracellular space] → H+ [cytosol] + Sucrose [cytosol]
   Genes: k141_25_54

48. Thymidine transport in via sodium symport
   Sodium [extracellular space] + Thymidine [extracellular space] → Sodium [cytosol] + Thymidine [cytosol]
   Genes: k141_154_32

49. Uracil transport via facilated diffusion
   Uracil [extracellular space] ⇌ Uracil [cytosol]
   Genes: k141_95_12

50. Urea transport via facilitate diffusion
   Urea [extracellular space] ⇌ Urea [cytosol]
   Genes: k141_65_4 or k141_77_82

51. Uridine transport in via proton symport
   H+ [extracellular space] + Uridine [extracellular space] → H+ [cytosol] + Uridine [cytosol]
   Genes: k141_154_32

52. D xylose reversible transport
   D-Xylose [extracellular space] ⇌ D-Xylose [cytosol]
   Genes: k141_164_6 and k141_164_7 and k141_164_8 and k141_23_34

53. Ornithine transport via diffusion
   Ornithine [extracellular space] ⇌ Ornithine [cytosol]
   Genes: k141_135_7

54. Putrescine/ornithine antiporter
   Ornithine [cytosol] + Putrescine [extracellular space] ⇌ Ornithine [extracellular space] + Putrescine [cytosol]
   Genes: k141_95_32

Genes: k141_32_46, k141_32_5, k141_4_52, k141_4_53, k141_25_54, k141_43_19, k141_135_7, k141_25_28, k141_110_36, k141_12_68, k141_77_82, k141_20_35, k141_154_32, k141_140_44, k141_165_19, k141_25_55, k141_157_21, k141_23_18, k141_77_67, k141_77_72, k141_77_73, k141_95_22, k141_144_70, k141_128_15, k141_23_34, k141_157_8, k141_157_9, k141_31_4, k141_31_5, k141_133_8, k141_5_10, k141_5_9, k141_23_32, k141_5_8, k141_133_7, k141_65_4, k141_144_61, k141_1_16, k141_181_25, k141_30_6, k141_12_33, k141_47_6, k141_140_28, k141_180_20, k141_116_26, k141_180_66, k141_32_45, k141_116_24, k141_95_32, k141_151_16, k141_95_12, k141_164_6, k141_164_7, k141_164_8

Subsystem: Transport, extracellular